One subsystem of yeast801 (daiki-ida/FastKnock), a genome-scale metabolic model of Saccharomyces cerevisiae S288C: 26 reactions and 20 genes.

- 5-formyltetrahydrofolic acid + ATP → 5,10-methenyl-THF + ADP + phosphate in the cytoplasm. 5-formethyltetrahydrofolate cyclo-ligase (EC 6.3.3.2), encoded by FAU1 [YER183C].
- 5,10-methenyl-THF + H2O ⇌ 10-formyl-THF + H+ in the cytoplasm. methenyltetrahydrofolate cyclohydrolase (EC 1.5.1.5, 3.5.4.9, 6.3.4.3), encoded by ADE3 [YGR204W].
- ATP + formate + THF ⇌ 10-formyl-THF + ADP + phosphate in the cytoplasm. formate-tetrahydrofolate ligase (EC 1.5.1.5, 3.5.4.9, 6.3.4.3), encoded by ADE3 [YGR204W]. PMID 10871621, 1916088, 8852837.
- 10-formyl-THF + 5-phospho-ribosyl-glycineamide → 5'-phosphoribosyl-N-formylglycineamide + H+ + THF in the cytoplasm. glycinamide ribotide transformylase (EC 2.1.2.2), encoded by ADE8 [YDR408C].
- L-serine + THF ⇌ 5,10-methylenetetrahydrofolate + H2O + L-glycine in the cytoplasm. glycine hydroxymethyltransferase (EC 2.1.2.1), encoded by SHM2 [YLR058C]. PMID 8852837.
- 5,10-methylenetetrahydrofolate + 2 H+ + NADPH → 5-methyltetrahydrofolate + NADP(+) in the cytoplasm. 5,10-methylenetetrahydrofolate reductase (NADPH) (EC 1.5.1.20), encoded by MET13 [YGL125W] or MET12 [YPL023C]. PMID 21623372.
- 5,10-methylenetetrahydrofolate + NADP(+) ⇌ 5,10-methenyl-THF + NADPH in the cytoplasm. methylenetetrahydrofolate dehydrogenase (NADP) (EC 1.5.1.5, 3.5.4.9, 6.3.4.3), encoded by ADE3 [YGR204W].
- 5,10-methylenetetrahydrofolate + NAD → 5,10-methenyl-THF + NADH in the cytoplasm. methylenetetrahydrofolate dehydrogenase (NAD) (EC 1.5.1.15), encoded by MTD1 [YKR080W].
- 5,10-methylenetetrahydrofolate + dUMP → dihydrofolic acid + dTMP in the cytoplasm. thymidylate synthase (EC 2.1.1.45), encoded by CDC21 [YOR074C].
- dihydrofolic acid + H+ + NADPH → NADP(+) + THF in the cytoplasm. dihydrofolate reductase (EC 1.5.1.3), encoded by DFR1 [YOR236W].
- 10-formyl-THF + AICAR ⇌ phosphoribosyl-formamido-carboxamide + THF in the cytoplasm. phosphoribosylaminoimidazolecarboxamide formyltransferase (EC 2.1.2.3, 3.5.4.10), encoded by ADE16 [YLR028C] or ADE17 [YMR120C].
- phosphoribosyl-formamido-carboxamide ⇌ H2O + IMP in the cytoplasm. inosine monophosphate cyclohydrolase (EC 2.1.2.3, 3.5.4.10), encoded by ADE16 [YLR028C] or ADE17 [YMR120C].
- dihydrofolic acid + H+ + NADPH → NADP(+) + THF in the mitochondrion. dihydrofolate reductase (EC 1.5.1.3), encoded by DFR1 [YOR236W].
- 5,10-methylenetetrahydrofolate + NADP(+) ⇌ 5,10-methenyl-THF + NADPH in the mitochondrion. methylenetetrahydrofolate dehydrogenase (NADP) (EC 1.5.1.5, 3.5.4.9, 6.3.4.3), encoded by MIS1 [YBR084W]. PMID 10871621, 1916088, 8852837.
- 5,10-methenyl-THF + H2O ⇌ 10-formyl-THF + H+ in the mitochondrion. methenyltetrahydrifikate cyclohydrolase (EC 1.5.1.5, 3.5.4.9, 6.3.4.3), encoded by MIS1 [YBR084W].
- ATP + formate + THF ⇌ 10-formyl-THF + ADP + phosphate in the mitochondrion. formate-tetrahydrofolate ligase (EC 1.5.1.5, 3.5.4.9, 6.3.4.3), encoded by MIS1 [YBR084W]. PMID 10871621, 1916088, 8852837.
- 10-formyl-THF + Met-tRNA(Met) → fMet-tRNA(fMet) + H+ + THF in the mitochondrion. methionyl-tRNA formyltransferase (EC 2.1.2.9), encoded by FMT1 [YBL013W].
- L-glycine + NAD + THF → 5,10-methylenetetrahydrofolate + ammonium + CO2 + NADH in the mitochondrion. glycine cleavage system (EC 1.4.4.2, 1.8.1.4, 2.1.2.10), encoded by GCV3 [YAL044C] and GCV1 [YDR019C] and LPD1 [YFL018C] and GCV2 [YMR189W].
- L-serine + THF ⇌ 5,10-methylenetetrahydrofolate + H2O + L-glycine in the mitochondrion. glycine hydroxymethyltransferase (EC 2.1.2.1), encoded by SHM1 [YBR263W]. PMID 22672422, 8852837.
- H+ + L-glycine + lipoamide → CO2 + S(8)-aminomethyldihydrolipoamide in the mitochondrion. glycine-cleavage complex (lipoamide) (EC 1.4.4.2, 1.8.1.4, 2.1.2.10), encoded by GCV3 [YAL044C] and GCV1 [YDR019C] and LPD1 [YFL018C] and GCV2 [YMR189W].
- S(8)-aminomethyldihydrolipoamide + THF → 5,10-methylenetetrahydrofolate + ammonium + dihydrolipoamide in the mitochondrion. glycine-cleavage system (lipoamide) (EC 1.4.4.2, 1.8.1.4, 2.1.2.10), encoded by GCV3 [YAL044C] and GCV1 [YDR019C] and LPD1 [YFL018C] and GCV2 [YMR189W].
- dihydrolipoamide + NAD → H+ + lipoamide + NADH in the mitochondrion. glycine-cleavage complex (lipoamide) (EC 1.2.4.2, 1.4.4.2, 1.8.1.4, 2.1.2.10, 2.3.1.61), encoded by (GCV3 [YAL044C] and GCV1 [YDR019C] and LPD1 [YFL018C] and GCV2 [YMR189W]) or (KGD2 [YDR148C] and LPD1 [YFL018C] and KGD1 [YIL125W]).
- H+ + L-glycine + lipoylprotein → CO2 + S(8)-aminomethyldihydrolipoylprotein in the mitochondrion. glycine-cleavage complex (lipoylprotein) (EC 1.4.4.2, 1.8.1.4, 2.1.2.10), encoded by GCV3 [YAL044C] and GCV1 [YDR019C] and LPD1 [YFL018C] and GCV2 [YMR189W].
- S(8)-aminomethyldihydrolipoylprotein + THF → 5,10-methylenetetrahydrofolate + ammonium + dihydrolipoylprotein in the mitochondrion. glycine-cleavage complex (lipoylprotein) (EC 1.4.4.2, 1.8.1.4, 2.1.2.10), encoded by GCV3 [YAL044C] and GCV1 [YDR019C] and LPD1 [YFL018C] and GCV2 [YMR189W].
- dihydrolipoylprotein + NAD → H+ + lipoylprotein + NADH in the mitochondrion. glycine-cleavage complex (lipoylprotein) (EC 1.4.4.2, 1.8.1.4, 2.1.2.10), encoded by GCV3 [YAL044C] and GCV1 [YDR019C] and LPD1 [YFL018C] and GCV2 [YMR189W].
- 5,10-methenyl-THF + H2O → 5-formyltetrahydrofolic acid + H+ in the mitochondrion. tetrahydrofolate aminomethyltransferase (EC 1.4.4.2, 1.8.1.4, 2.1.2.10), encoded by GCV3 [YAL044C] and GCV1 [YDR019C] and LPD1 [YFL018C] and GCV2 [YMR189W].

Subsystem: One carbon pool by folate